NL_bin_18_pep (JianfengLiu1/Biohydrogen_GEMs_iMeta): Glycolysis / Gluconeogenesis
Organism: an organism or community that the file does not name
12 reactions and 14 genes.
The model file names no subsystems; reactions are grouped by the subsystem or pathway that their identifiers have in BiGG, VMH, KEGG or MetaCyc, so a group may be only a fragment of its pathway.

reaction | equation | compartment | EC | gene rule | PMID
ENO: Enolase | D-Glycerate 2-phosphate ⇌ H2O + Phosphoenolpyruvate | cytosol | 4.2.1.11 | NL_bin_18_GM001064 | -
PYK: Pyruvate kinase | ADP + H+ + Phosphoenolpyruvate → ATP + Pyruvate | cytosol | 2.7.1.40 | NL_bin_18_GM001085 | -
PDH: Pyruvate dehydrogenase | CoA + NAD+ + Pyruvate → Acetyl-CoA + CO2 + NADH | cytosol | 1.2.1.51, 1.2.4.1, 1.8.1.4, 2.3.1.12 | NL_bin_18_GM001050 | -
PPS: Phosphoenolpyruvate synthase | ATP + H2O + Pyruvate → AMP + 2 H+ + Phosphoenolpyruvate + Phosphate | cytosol | 2.7.9.2 | NL_bin_18_GM000289 | -
G1PP: Glucose-1-phosphatase | D-Glucose 1-phosphate + H2O → D-Glucose + Phosphate | cytosol | 3.1.3.10 | NL_bin_18_GM000769 | -
GCCc: Glycine-cleavage complex | Dihydrolipolprotein H2S2X + NAD+ → H+ + Lipoylprotein S2X + NADH | cytosol | 1.8.1.4 | NL_bin_18_GM001050 or (NL_bin_18_GM001044 and NL_bin_18_GM001045 and NL_bin_18_GM001050) or (NL_bin_18_GM001043 and NL_bin_18_GM001044 and NL_bin_18_GM001045 and NL_bin_18_GM001050) | -
PGI: Glucose-6-phosphate isomerase | D-Glucose 6-phosphate ⇌ D-Fructose 6-phosphate | cytosol | 5.3.1.9 | NL_bin_18_GM000046 | -
PFK: Phosphofructokinase | ATP + D-Fructose 6-phosphate → ADP + D-Fructose 1,6-bisphosphate + H+ | cytosol | 2.7.1.11 | NL_bin_18_GM001177 | -
FBA: Fructose-bisphosphate aldolase | D-Fructose 1,6-bisphosphate ⇌ Dihydroxyacetone phosphate + Glyceraldehyde 3-phosphate | cytosol | 4.1.2.13 | NL_bin_18_GM000898 | -
GAPD: Glyceraldehyde-3-phosphate dehydrogenase | Glyceraldehyde 3-phosphate + NAD+ + Phosphate ⇌ 3-Phospho-D-glyceroyl phosphate + H+ + NADH | cytosol | 1.2.1.12, 1.2.1.59 | NL_bin_18_GM000109 | -
FBP: Fructose-bisphosphatase | D-Fructose 1,6-bisphosphate + H2O → D-Fructose 6-phosphate + Phosphate | cytosol | 3.1.3.11 | NL_bin_18_GM000769 or NL_bin_18_GM001242 | -
PGM: Phosphoglycerate mutase | D-Glycerate 2-phosphate ⇌ 3-Phospho-D-glycerate | cytosol | 5.4.2.1, 5.4.2.11, 5.4.2.12 | NL_bin_18_GM001065 | -

Genes: NL_bin_18_GM001064, NL_bin_18_GM000898, NL_bin_18_GM000769, NL_bin_18_GM001242, NL_bin_18_GM000109, NL_bin_18_GM001050, NL_bin_18_GM001044, NL_bin_18_GM001045, NL_bin_18_GM001043, NL_bin_18_GM001177, NL_bin_18_GM000046, NL_bin_18_GM001065, NL_bin_18_GM000289, NL_bin_18_GM001085